oleate beta-oxidation in Limosilactobacillus reuteri
Subsystem of I49 (AGStecher/OMM12-Resource), a genome-scale metabolic model of Limosilactobacillus reuteri. It holds 53 reactions and 2 genes.

1. Succinyl-CoA:acetyl-CoA C-acyltransferase (rxn00598_c0), EC 2.3.1.9, 2.3.1.16
   CoA + 3-Oxoadipyl-CoA → Acetyl-CoA + Succinyl-CoA  (cytosol)
   Genes: QQR15524_1

2. Acetyl-CoA:acetyl-CoA C-acetyltransferase (rxn00178_c0), EC 2.3.1.16, 2.3.1.9
   2 Acetyl-CoA ⇌ CoA + Acetoacetyl-CoA  (cytosol)
   Genes: QQR15524_1

3. acetyl-CoA:propanoyl-CoA 2-C-acetyltransferase (rxn00676_c0), EC 2.3.1.9, 2.3.1.16
   Acetyl-CoA + Propionyl-CoA ⇌ CoA + 2-Methylacetoacetyl-CoA  (cytosol)
   Genes: QQR15524_1

4. butanoyl-CoA:acetyl-CoA C-butanoyltransferase (rxn00874_c0), EC 2.3.1.9, 2.3.1.16
   Acetyl-CoA + Butyryl-CoA ⇌ CoA + 3-Oxohexanoyl-CoA  (cytosol)
   Genes: QQR15524_1

5. Octanoyl-CoA:acetyl-CoA C-acyltransferase (rxn02680_c0), EC 2.3.1.9, 2.3.1.16
   Acetyl-CoA + Octanoyl-CoA ⇌ CoA + 3-Oxodecanoyl-CoA  (cytosol)
   Genes: QQR15524_1

6. myristoyl-CoA:acetylCoA C-myristoyltransferase (rxn02804_c0), EC 2.3.1.9, 2.3.1.16
   Acetyl-CoA + Myristoyl-CoA ⇌ CoA + 3-Oxopalmitoyl-CoA  (cytosol)
   Genes: QQR15524_1

7. Decanoyl-CoA:acetyl-CoA C-acyltransferase (rxn03243_c0), EC 2.3.1.9, 2.3.1.16
   Acetyl-CoA + Decanoyl-CoA ⇌ CoA + 3-Oxododecanoyl-CoA  (cytosol)
   Genes: QQR15524_1

8. Hexanoyl-CoA:acetyl-CoA C-acyltransferase (rxn03248_c0), EC 2.3.1.9, 2.3.1.16
   Acetyl-CoA + Hexanoyl-CoA ⇌ CoA + 3-Oxooctanoyl-CoA  (cytosol)
   Genes: QQR15524_1

9. rxn03796 (rxn03796_c0), EC 2.3.1.9, 2.3.1.16
   CoA + Benzoyl acetyl-CoA ⇌ H+ + Acetyl-CoA + Benzoyl-CoA  (cytosol)
   Genes: QQR15524_1

10. Acyl-CoA:acetyl-CoA C-acyltransferase (rxn05831_c0), EC 2.3.1.9, 2.3.1.16
   Acetyl-CoA + Acyl-CoA ⇌ CoA + 3-Oxoacyl-CoA  (cytosol)
   Genes: QQR15524_1

11. Lauroyl-CoA:acetyl-CoA C-acyltransferase (rxn06510_c0), EC 2.3.1.9, 2.3.1.16
   Acetyl-CoA + Lauroyl-CoA ⇌ CoA + 3-Oxotetradecanoyl-CoA  (cytosol)
   Genes: QQR15524_1

12. rxn07681 (rxn07681_c0), EC 2.3.1.9, 2.3.1.16
   Acetyl-CoA + OPC6-CoA ⇌ CoA + 3-Oxo-OPC8-CoA  (cytosol)
   Genes: QQR15524_1

13. rxn07685 (rxn07685_c0), EC 2.3.1.9, 2.3.1.16
   Acetyl-CoA + OPC4-CoA ⇌ CoA + 3-Oxo-OPC6-CoA  (cytosol)
   Genes: QQR15524_1

14. rxn07689 (rxn07689_c0), EC 2.3.1.9, 2.3.1.16
   Acetyl-CoA + (+)-7-Isojasmonic acid CoA ⇌ CoA + 3-Oxo-OPC4-CoA  (cytosol)
   Genes: QQR15524_1

15. rxn07727 (rxn07727_c0), EC 2.3.1.9, 2.3.1.16
   Acetyl-CoA + (4Z,7Z,10Z,13Z,16Z,19Z)-Docosahexaenoyl-CoA ⇌ CoA + (6Z,9Z,12Z,15Z,18Z,21Z)-3-Oxotetracosahexa-6,9,12,15,18,21-enoyl-CoA  (cytosol)
   Genes: QQR15524_1

16. rxn07743 (rxn07743_c0), EC 2.3.1.9, 2.3.1.16
   Acetyl-CoA + (4Z,7Z,10Z,13Z,16Z)-Docosapentaenoyl-CoA ⇌ CoA + (6Z,9Z,12Z,15Z,18Z)-3-Oxotetracosapenta-6,9,12,15,18-enoyl-CoA  (cytosol)
   Genes: QQR15524_1

17. 7-methyl-3-oxo-6-octenoyl-CoA:acetyl-CoA C-acyltransferase (rxn07880_c0), EC 2.3.1.9, 2.3.1.16
   CoA + 7-Methyl-3-oxo-6-octenoyl-CoA ⇌ Acetyl-CoA + 5-Methylhex-4-enoyl-CoA  (cytosol)
   Genes: QQR15524_1

18. 3-methylcrotonyl-CoA:acetyl-CoA C-acyltransferase (rxn07884_c0), EC 2.3.1.9, 2.3.1.16
   CoA + 5-Methyl-3-oxo-4-hexenoyl-CoA ⇌ H+ + Acetyl-CoA + Dimethylacryloyl-CoA  (cytosol)
   Genes: QQR15524_1

19. Butanoate:CoA ligase (AMP-forming) (rxn00873_c0), EC 6.2.1.2, 6.2.1.3
   ATP + CoA + Butyrate → PPi + H+ + AMP + Butyryl-CoA  (cytosol)
   Genes: QQR14803_1

20. Palmitate:CoA ligase (AMP-forming) (rxn00947_c0), EC 6.2.1.2, 6.2.1.3
   ATP + CoA + Palmitate → PPi + H+ + AMP + Palmitoyl-CoA  (cytosol)
   Genes: QQR14803_1

21. acetyl-CoA C-acyltransferase, putative / 3-ketoacyl-CoA thiolase, putative (rxn03288_c0), EC 2.3.1.9, 2.3.1.16
   CoA + 3alpha,7alpha-Dihydroxy-5beta-24-oxocholestanoyl-CoA → Propionyl-CoA + Chenodeoxyglycocholoyl-CoA  (cytosol)
   Genes: QQR15524_1

22. FACOAL140(ISO) (rxn05247_c0), EC 6.2.1.2, 6.2.1.3
   ATP + CoA + fa1 → PPi + AMP + fa1coa  (cytosol)
   Genes: QQR14803_1

23. FACOAL150(anteiso) (rxn05248_c0), EC 6.2.1.2, 6.2.1.3
   ATP + CoA + fa4 → PPi + AMP + fa4coa  (cytosol)
   Genes: QQR14803_1

24. FACOAL150(ISO) (rxn05249_c0), EC 6.2.1.2, 6.2.1.3
   ATP + CoA + fa3 → PPi + AMP + fa3coa  (cytosol)
   Genes: QQR14803_1

25. FACOAL160(ISO) (rxn05250_c0), EC 6.2.1.2, 6.2.1.3
   ATP + CoA + fa6 → PPi + AMP + fa6coa  (cytosol)
   Genes: QQR14803_1

26. FACOAL170(anteiso) (rxn05251_c0), EC 6.2.1.2, 6.2.1.3
   ATP + CoA + fa12 → PPi + AMP + fa12coa  (cytosol)
   Genes: QQR14803_1

27. FACOAL170(ISO) (rxn05252_c0), EC 6.2.1.2, 6.2.1.3
   ATP + CoA + fa11 → PPi + AMP + fa11coa  (cytosol)
   Genes: QQR14803_1

28. acyl-coenzyme A ligase (rxn05736_c0), EC 6.2.1.2, 6.2.1.3
   ATP + CoA + Myristic acid → PPi + H+ + AMP + Myristoyl-CoA  (cytosol)
   Genes: QQR14803_1

29. fatty-acid-CoA ligase (decanoate transport via vectoral Co-A coupling) (rxn08448_c0), EC 6.2.1.2, 6.2.1.3
   ATP [cytosol] + CoA [cytosol] + H+ [extracellular space] + Decanoate [extracellular space] → PPi [cytosol] + 2 H+ [cytosol] + AMP [cytosol] + Decanoyl-CoA [cytosol]
   Genes: QQR14803_1

30. fatty-acid-CoA ligase (dodecanoate transport via vectoral Co-A coupling) (rxn08449_c0), EC 6.2.1.2, 6.2.1.3
   ATP [cytosol] + CoA [cytosol] + H+ [extracellular space] + ddca [extracellular space] → PPi [cytosol] + 2 H+ [cytosol] + AMP [cytosol] + Lauroyl-CoA [cytosol]
   Genes: QQR14803_1

31. fatty-acid-CoA ligase (tetradecanoate transport via vectoral Co-A coupling) (rxn08450_c0), EC 6.2.1.2, 6.2.1.3
   ATP [cytosol] + CoA [cytosol] + H+ [extracellular space] + Myristic acid [extracellular space] → PPi [cytosol] + 2 H+ [cytosol] + AMP [cytosol] + Myristoyl-CoA [cytosol]
   Genes: QQR14803_1

32. fatty-acid-CoA ligase (tetradecenoate transport via vectoral Co-A coupling) (rxn08451_c0), EC 6.2.1.2, 6.2.1.3
   ATP [cytosol] + CoA [cytosol] + H+ [extracellular space] + tetradecenoate [extracellular space] → PPi [cytosol] + H+ [cytosol] + AMP [cytosol] + Tetradecenoyl-CoA [cytosol]
   Genes: QQR14803_1

33. fatty-acid-CoA ligase (hexadecanoate transport via vectoral Co-A coupling) (rxn08452_c0), EC 6.2.1.2, 6.2.1.3
   ATP [cytosol] + CoA [cytosol] + H+ [extracellular space] + Palmitate [extracellular space] → PPi [cytosol] + 2 H+ [cytosol] + AMP [cytosol] + Palmitoyl-CoA [cytosol]
   Genes: QQR14803_1

34. fatty-acid-CoA ligase (hexadecenoate transport via vectoral Co-A coupling) (rxn08453_c0), EC 6.2.1.2, 6.2.1.3
   ATP [cytosol] + CoA [cytosol] + H+ [extracellular space] + hexadecenoate [extracellular space] → PPi [cytosol] + H+ [cytosol] + AMP [cytosol] + Hexadecenoyl-CoA [cytosol]
   Genes: QQR14803_1

35. fatty-acid-CoA ligase (octadecanoate transport via vectoral Co-A coupling) (rxn08454_c0), EC 6.2.1.2, 6.2.1.3
   ATP [cytosol] + CoA [cytosol] + H+ [extracellular space] + ocdca [extracellular space] → PPi [cytosol] + 2 H+ [cytosol] + AMP [cytosol] + strcoa [cytosol]
   Genes: QQR14803_1

36. fatty-acid-CoA ligase (octadecenoate transport via vectoral Co-A coupling) (rxn08455_c0), EC 6.2.1.2, 6.2.1.3
   ATP [cytosol] + CoA [cytosol] + H+ [extracellular space] + octadecenoate [extracellular space] → PPi [cytosol] + H+ [cytosol] + AMP [cytosol] + Octadecenoyl-CoA [cytosol]
   Genes: QQR14803_1

37. fatty-acid-CoA ligase (hexanoate transport via vectoral Co-A coupling) (rxn08456_c0), EC 6.2.1.2, 6.2.1.3
   ATP [cytosol] + CoA [cytosol] + H+ [extracellular space] + Hexanoate [extracellular space] → PPi [cytosol] + 2 H+ [cytosol] + AMP [cytosol] + Hexanoyl-CoA [cytosol]
   Genes: QQR14803_1

38. fatty-acid-CoA ligase (octanoate transport via vectoral Co-A coupling) (rxn08457_c0), EC 6.2.1.2, 6.2.1.3
   ATP [cytosol] + CoA [cytosol] + H+ [extracellular space] + octanoate [extracellular space] → PPi [cytosol] + 2 H+ [cytosol] + AMP [cytosol] + Octanoyl-CoA [cytosol]
   Genes: QQR14803_1

39. 3-ketoacyl-CoA thiolase (rxn08767_c0), EC 2.3.1.9, 2.3.1.16
   CoA + 3-Oxostearoyl-CoA → H+ + Acetyl-CoA + Palmitoyl-CoA  (cytosol)
   Genes: QQR15524_1

40. octanoyl-CoA ligase (rxn09444_c0), EC 6.2.1.2, 6.2.1.3
   ATP + CoA + octanoate → PPi + H+ + AMP + Octanoyl-CoA  (cytosol)
   Genes: QQR14803_1

41. fatty-acid--CoA ligase (octadecynoate) (rxn09447_c0), EC 6.2.1.2, 6.2.1.3
   ATP + CoA + octadecynoate → PPi + AMP + Octadecynoyl-CoA  (cytosol)
   Genes: QQR14803_1

42. acyl-coenzyme A ligase (rxn09449_c0), EC 6.2.1.2, 6.2.1.3
   ATP + CoA + ocdca → PPi + H+ + AMP + strcoa  (cytosol)
   Genes: QQR14803_1

43. acyl-coenzyme A ligase (rxn09452_c0), EC 6.2.1.2, 6.2.1.3
   ATP + CoA + ddca → PPi + H+ + AMP + Lauroyl-CoA  (cytosol)
   Genes: QQR14803_1

44. fatty-acid--CoA ligase (decanoate), peroxisomal (rxn09453_c0), EC 6.2.1.2, 6.2.1.3
   ATP + CoA + Decanoate → PPi + H+ + AMP + Decanoyl-CoA  (cytosol)
   Genes: QQR14803_1

45. fatty-acid--CoA ligase (Iso-C16:1) (rxn10019_c0), EC 6.2.1.2, 6.2.1.3
   ATP + CoA + Fatty acid (Iso-C16:1) ⇌ PPi + H+ + AMP + Iso-C16:1 CoA  (cytosol)
   Genes: QQR14803_1

46. fatty-acid--CoA ligase (anteiso-C17:1) (rxn10020_c0), EC 6.2.1.2, 6.2.1.3
   ATP + CoA + Fatty acid (Anteiso-C17:1) ⇌ PPi + H+ + AMP + Anteiso-C17:1 CoA  (cytosol)
   Genes: QQR14803_1

47. fatty-acid--CoA ligase (Iso-C17:1) (rxn10021_c0), EC 6.2.1.2, 6.2.1.3
   ATP + CoA + Fatty acid (Iso-C17:1) ⇌ PPi + H+ + AMP + Iso-C17:1 CoA  (cytosol)
   Genes: QQR14803_1

48. fatty-acid--CoA ligase (Iso-C14:0) (rxn10404_c0), EC 6.2.1.2, 6.2.1.3
   ATP + CoA + fa1 → PPi + AMP + Iso-C14:0 CoA  (cytosol)
   Genes: QQR14803_1

49. fatty-acid--CoA ligase (anteiso-C15:0) (rxn10405_c0), EC 6.2.1.2, 6.2.1.3
   ATP + CoA + fa4 → PPi + AMP + Anteiso-C15:0 CoA  (cytosol)
   Genes: QQR14803_1

50. fatty-acid--CoA ligase (Iso-C15:0) (rxn10406_c0), EC 6.2.1.2, 6.2.1.3
   ATP + CoA + fa3 → PPi + AMP + Iso-C15:0 CoA  (cytosol)
   Genes: QQR14803_1

51. fatty-acid--CoA ligase (Iso-C16:0) (rxn10407_c0), EC 6.2.1.2, 6.2.1.3
   ATP + CoA + fa6 → PPi + AMP + Iso-C16:0 CoA  (cytosol)
   Genes: QQR14803_1

52. fatty-acid--CoA ligase (Iso-C17:0) (rxn10409_c0), EC 6.2.1.2, 6.2.1.3
   ATP + CoA + fa11 → PPi + AMP + Iso-C17:0 CoA  (cytosol)
   Genes: QQR14803_1

53. acyl coa transferase (c18:1(c9)) (rxn12282_c0), EC 6.2.1.2, 6.2.1.3
   ATP + CoA + Oleate → PPi + H+ + AMP + cis-octadec-9-enoyl-coa  (cytosol)
   Genes: QQR14803_1

Genes: QQR15524_1, QQR14803_1